# Nitrogen metabolism - Leptotrichia sp. oral taxon 212
KEGG pathway leo00910
Organism: Leptotrichia sp. oral taxon 212 (Prokaryotes > Bacteria > Fusobacteriota > Leptotrichia)
Genes are placed on KEGG's reference pathway by orthology. The organism may not use every step.
Only part of this genome's gene assignments is listed here.
Class: Metabolism > Energy metabolism

The biological process of the nitrogen cycle is a complex interplay among different microorganisms catalyzing different reactions, where nitrogen is found in various oxidation states ranging from +5 in nitrate to -3 in ammonia. The core nitrogen cycle involves four reduction pathways and two oxidation pathways. Nitrogen fixation is the process of reducing atmospheric molecular nitrogen to ammonia, a biologically useful reduced form incorporated into amino acids and other vital compounds. The ability of fixing atmospheric nitrogen by the nitrogenase enzyme complex is present in restricted prokaryotes (diazotrophs). The other reduction pathways are assimilatory nitrate reduction and dissimilatory nitrate reduction both for conversion to ammonia, and denitrification. Denitrification is a respiration in which nitrate or nitrite is reduced as a terminal electron acceptor under low oxygen or anoxic conditions, producing gaseous nitrogen compounds (N2, NO and N2O) to the atmosphere. The two oxidation pathways are nitrification and anaerobic ammonium oxidation (anammox). Nitrification is the oxidation of ammonia (NH3) with oxygen into nitrite followed by the oxidation of nitrite into nitrate. The first step is performed by ammonia-oxidizing microorganisms (e.g., Nitrosomonas and Nitrosococcus) and the second step by nitrite-oxidizing microorganisms (e.g., Nitrobacter). Anammox is a biochemical process of oxidizing ammonium (NH4+) into dinitrogen gas (N2) using nitrite as an electron acceptor. It occurs in the anammoxosome, a membrane bound compartment inside the cytoplasm, of anammox bacteria (e.g., Planctomycetes).

## Reactions
- Carbamoyl phosphate => Carbamate. ATP + Carbamate <=> ADP + Carbamoyl phosphate (R01395, EC 2.7.2.2). Catalysed by carbamate kinase: AMK43_05975.
- Ammonia => L-Glutamine. ATP + L-Glutamate + Ammonia <=> ADP + Orthophosphate + L-Glutamine (R00253, EC 6.3.1.2). Catalysed by glutamine synthetase: AMK43_06835.
- L-Glutamate <=> Ammonia. L-Glutamate + NAD+ + H2O <=> 2-Oxoglutarate + Ammonia + NADH + H+ (R00243, EC 1.4.1.2). Catalysed by glutamate dehydrogenase: AMK43_06830.
- L-Glutamate <=> Ammonia. L-Glutamate + NADP+ + H2O <=> 2-Oxoglutarate + Ammonia + NADPH + H+ (R00248, EC 1.4.1.13). Catalysed by glutamate synthase (NADPH) small chain: AMK43_04810.
- L-Glutamine => L-Glutamate. 2 L-Glutamate + NADP+ <=> L-Glutamine + 2-Oxoglutarate + NADPH + H+ (R00114, EC 1.4.1.13). Catalysed by glutamate synthase (NADPH) small chain: AMK43_04810.
